Glycine, serine and threonine metabolism - Streptomyces noursei ATCC 11455
KEGG pathway snr00260
Organism: Streptomyces noursei ATCC 11455 (Prokaryotes > Bacteria > Actinomycetota > Streptomyces)
The steps and any description are KEGG's general ones. This genome's genes are matched to them by orthology.
Class: Metabolism > Amino acid metabolism

[Threonine biosynthesis, aspartate => homoserine => threonine (module M00018, complete in this genome)]
(1) L-Aspartate => 4-Phospho-L-aspartate. ATP + L-Aspartate <=> ADP + 4-Phospho-L-aspartate (R00480, EC 2.7.2.4). Catalysed by aspartate kinase: SNOUR_02040, SNOUR_07215, ask (SNOUR_19785).
(2) 4-Phospho-L-aspartate => L-Aspartate 4-semialdehyde. L-Aspartate 4-semialdehyde + Orthophosphate + NADP+ <=> 4-Phospho-L-aspartate + NADPH + H+ (R02291, EC 1.2.1.11). Catalysed by aspartate-semialdehyde dehydrogenase: SNOUR_02045, SNOUR_19780, SNOUR_27145.
(3) L-Aspartate 4-semialdehyde <=> L-Homoserine. L-Homoserine + NAD+ <=> L-Aspartate 4-semialdehyde + NADH + H+ (R01773, EC 1.1.1.3). Catalysed by homoserine dehydrogenase: hom (SNOUR_14840). Alternatively: L-Homoserine + NADP+ <=> L-Aspartate 4-semialdehyde + NADPH + H+ (R01775, EC 1.1.1.3). Catalysed by homoserine dehydrogenase: hom.
(4) L-Homoserine => O-Phospho-L-homoserine. ATP + L-Homoserine <=> ADP + O-Phospho-L-homoserine (R01771, EC 2.7.1.39). Catalysed by homoserine kinase: thrB (SNOUR_14830).
(5) O-Phospho-L-homoserine => L-Threonine. O-Phospho-L-homoserine + H2O <=> L-Threonine + Orthophosphate (R01466, EC 4.2.3.1). Catalysed by threonine synthase: thrC (SNOUR_14835), SNOUR_18035.

[Ectoine biosynthesis, aspartate => ectoine (module M00033, complete in this genome)]
(1) L-Aspartate => 4-Phospho-L-aspartate. Reaction R00480 (SNOUR_02040, SNOUR_07215, ask), as in step 1 of module M00018.
(2) 4-Phospho-L-aspartate => L-Aspartate 4-semialdehyde. Reaction R02291 (SNOUR_02045, SNOUR_19780, SNOUR_27145), as in step 2 of module M00018.
(3) L-Aspartate 4-semialdehyde => L-2,4-Diaminobutanoate. L-Glutamate + L-Aspartate 4-semialdehyde <=> 2-Oxoglutarate + L-2,4-Diaminobutanoate (R06977, EC 2.6.1.76). Catalysed by diaminobutyrate-2-oxoglutarate transaminase: dat (SNOUR_12795), ectB (SNOUR_30900).
(4) L-2,4-Diaminobutanoate => N(gamma)-Acetyldiaminobutyrate. L-2,4-Diaminobutanoate + Acetyl-CoA <=> N(gamma)-Acetyldiaminobutyrate + CoA (R06978, EC 2.3.1.178). Catalysed by L-2,4-diaminobutyric acid acetyltransferase: ectA (SNOUR_30905).
(5) N(gamma)-Acetyldiaminobutyrate => Ectoine. N(gamma)-Acetyldiaminobutyrate <=> H2O + Ectoine (R06979, EC 4.2.1.108). Catalysed by L-ectoine synthase: ectC (SNOUR_30895).

[Betaine biosynthesis, choline => betaine (module M00555, complete in this genome)]
(1) Choline => Betaine aldehyde. Choline + Acceptor <=> Betaine aldehyde + Reduced acceptor (R01025, EC 1.1.99.1). Catalysed by choline dehydrogenase: SNOUR_36560. Alternatively: Choline + Oxygen <=> Betaine aldehyde + Hydrogen peroxide (R01022, EC 1.1.3.17). Catalysed by choline oxidase: codA (SNOUR_09290).
(2) Betaine aldehyde => Betaine. Betaine aldehyde + NAD+ + H2O <=> Betaine + NADH + 2 H+ (R02565, EC 1.2.1.8). Catalysed by betaine-aldehyde dehydrogenase: gbsA (SNOUR_09280), SNOUR_13425, SNOUR_13450, SNOUR_17095. Alternatively: Betaine aldehyde + NADP+ + H2O <=> Betaine + NADPH + 2 H+ (R02566, EC 1.2.1.8). Catalysed by betaine-aldehyde dehydrogenase: gbsA, SNOUR_13425, SNOUR_13450, SNOUR_17095. Alternatively: Betaine aldehyde + Oxygen + H2O <=> Betaine + Hydrogen peroxide (R08211, EC 1.1.3.17). Catalysed by choline oxidase: codA.

[Serine biosynthesis, glycerate-3P => serine (module M00020, complete in this genome)]
(1) 3-Phospho-D-glycerate <=> 3-Phosphonooxypyruvate. 3-Phospho-D-glycerate + NAD+ <=> 3-Phosphonooxypyruvate + NADH + H+ (R01513, EC 1.1.1.95). Catalysed by D-3-phosphoglycerate dehydrogenase / 2-oxoglutarate reductase: SNOUR_08280, serA (SNOUR_14050).
(2) 3-Phosphonooxypyruvate <=> O-Phospho-L-serine. O-Phospho-L-serine + 2-Oxoglutarate <=> 3-Phosphonooxypyruvate + L-Glutamate (R04173, EC 2.6.1.52). Catalysed by phosphoserine aminotransferase: serC (SNOUR_17770).
(3) O-Phospho-L-serine => L-Serine. O-Phospho-L-serine + H2O <=> L-Serine + Orthophosphate (R00582, EC 3.1.3.3). Catalysed by phosphoserine phosphatase: SNOUR_21000, serB (SNOUR_31215).

[Glycine cleavage system (module M00621, complete in this genome)]
(1) Glycine + Lipoylprotein <=> [Protein]-S8-aminomethyldihydrolipoyllysine + CO2 (R03425, EC 1.4.4.2). Catalysed by glycine cleavage system P protein (glycine dehydrogenase): gcvP (SNOUR_34430).
(2) [Protein]-S8-aminomethyldihydrolipoyllysine + Tetrahydrofolate <=> Dihydrolipoylprotein + 5,10-Methylenetetrahydrofolate + Ammonia (R04125, EC 2.1.2.10). Catalysed by glycine cleavage system T protein (aminomethyltransferase): gcvT (SNOUR_14305).
(3) Dihydrolipoylprotein => Lipoylprotein. Dihydrolipoylprotein + NAD+ <=> Lipoylprotein + NADH + H+ (R03815, EC 1.8.1.4). Catalysed by dihydrolipoyl dehydrogenase: SNOUR_29490, lpd (SNOUR_37990).
(4) From the substrate of step 2: Glycine + Tetrahydrofolate => Ammonia + 5,10-Methylenetetrahydrofolate. Glycine + Tetrahydrofolate + NAD+ <=> 5,10-Methylenetetrahydrofolate + Ammonia + CO2 + NADH + H+ (R01221, EC 1.4.1.27). Catalysed by glycine cleavage system P protein (glycine dehydrogenase): gcvP; dihydrolipoyl dehydrogenase: SNOUR_29490, lpd; glycine cleavage system T protein (aminomethyltransferase): gcvT; glycine cleavage system H protein: gcvH (SNOUR_14310).

[Cysteine biosynthesis, homocysteine + serine => cysteine (module M00338, complete in this genome)]
(1) L-Serine + L-Homocysteine => L-Cystathionine. L-Serine + L-Homocysteine <=> L-Cystathionine + H2O (R01290, EC 4.2.1.22). Catalysed by cystathionine beta-synthase: cbs (SNOUR_24980).
(2) L-Cystathionine <=> L-Cysteine. L-Cystathionine + H2O <=> L-Cysteine + Ammonia + 2-Oxobutanoate (R01001, EC 4.4.1.1). Catalysed by cystathionine gamma-lyase: SNOUR_20730.

[Betaine degradation, bacteria, betaine => pyruvate (module M00975, partly present)]
(1) Betaine => N,N-Dimethylglycine. Reaction R13016. No gene is listed for this step.
(2) N,N-Dimethylglycine => Sarcosine. N,N-Dimethylglycine + Tetrahydrofolate + Oxygen <=> Sarcosine + 5,10-Methylenetetrahydrofolate + Hydrogen peroxide (R01564, EC 1.5.3.10). Catalysed by dimethylglycine oxidase: SNOUR_35730.
(3) Sarcosine => Glycine. Sarcosine + H2O + Oxygen <=> Glycine + Formaldehyde + Hydrogen peroxide (R00610, EC 1.5.3.1). Catalysed by sarcosine oxidase: soxA (SNOUR_35735).
(4) Glycine <=> L-Serine. 5,10-Methylenetetrahydrofolate + Glycine + H2O <=> Tetrahydrofolate + L-Serine (R00945, EC 2.1.2.1). Catalysed by glycine hydroxymethyltransferase: SNOUR_14315, SNOUR_14790, SNOUR_17020, SNOUR_40705.
(5) L-Serine => Pyruvate. L-Serine <=> Pyruvate + Ammonia (R00220, EC 4.3.1.17, 4.3.1.19). Catalysed by L-serine dehydratase: sdaA (SNOUR_14320); threonine dehydratase: SNOUR_16505, SNOUR_23915.

[Further reactions]
* L-2,4-Diaminobutanoate => 1,3-Diaminopropane. L-2,4-Diaminobutanoate <=> 1,3-Diaminopropane + CO2 (R07650, EC 4.1.1.86). Catalysed by L-2,4-diaminobutyrate decarboxylase: SNOUR_30315, SNOUR_31335.
* Ectoine => 5-Hydroxyectoine. Ectoine + 2-Oxoglutarate + Oxygen <=> 5-Hydroxyectoine + Succinate + CO2 (R08050, EC 1.14.11.55). Catalysed by ectoine hydroxylase: ectD (SNOUR_30890).
* L-Threonine <=> Glycine. L-Threonine <=> Glycine + Acetaldehyde (R00751, EC 4.1.2.48). Catalysed by threonine aldolase: ltaE (SNOUR_33360), SNOUR_37535.
* Glycine => Glyoxylate. Glycine + H2O + Oxygen <=> Glyoxylate + Ammonia + Hydrogen peroxide (R00366, EC 1.4.3.3). Catalysed by D-amino-acid oxidase: SNOUR_08980.
* Sarcosine => Betaine. 2 S-Adenosyl-L-methionine + Sarcosine <=> 2 S-Adenosyl-L-homocysteine + Betaine (R10061, EC 2.1.1.157). Catalysed by sarcosine/dimethylglycine N-methyltransferase: SNOUR_29320.
* Glycine <=> L-2-Amino-3-oxobutanoic acid. Acetyl-CoA + Glycine <=> CoA + L-2-Amino-3-oxobutanoic acid (R00371, EC 2.3.1.29). Catalysed by glycine C-acetyltransferase: SNOUR_35320.
* Aminoacetone => Methylglyoxal. Aminoacetone + H2O + Oxygen <=> Methylglyoxal + Ammonia + Hydrogen peroxide (R02529, EC 1.4.3.4). Catalysed by monoamine oxidase: SNOUR_03405.
* Glycine => Guanidinoacetate. L-Arginine + Glycine <=> L-Ornithine + Guanidinoacetate (R00565, EC 2.1.4.1). Catalysed by glycine amidinotransferase: SNOUR_04235.
* Glycine <=> L-Allothreonine. L-Allothreonine <=> Glycine + Acetaldehyde (R06171, EC 4.1.2.48). Catalysed by threonine aldolase: ltaE, SNOUR_37535.
* L-Threonine => 2-Oxobutanoate. L-Threonine <=> 2-Oxobutanoate + Ammonia (R00996, EC 4.3.1.19). Catalysed by threonine dehydratase: SNOUR_16505, SNOUR_23915.
* L-Threonine => L-2-Amino-3-oxobutanoic acid. L-Threonine + NAD+ <=> L-2-Amino-3-oxobutanoic acid + NADH + H+ (R01465, EC 1.1.1.103). Catalysed by threonine 3-dehydrogenase: tdh (SNOUR_35315).
* L-Serine <=> D-Serine (R00589, EC 5.1.1.10). Catalysed by amino-acid racemase: SNOUR_37935.
* L-Serine => L-Cysteine. L-Serine + Hydrogen sulfide <=> L-Cysteine + H2O (R00891, EC 4.2.1.22). Catalysed by cystathionine beta-synthase: cbs.
* L-Serine => Phosphatidylserine. CDP-diacylglycerol + L-Serine <=> CMP + Phosphatidylserine (R01800, EC 2.7.8.8). Catalysed by CDP-diacylglycerol---serine O-phosphatidyltransferase: SNOUR_10755.
* L-Serine => L-Tryptophan. L-Serine + Indoleglycerol phosphate <=> L-Tryptophan + D-Glyceraldehyde 3-phosphate + H2O (R02722, EC 4.2.1.20). Catalysed by tryptophan synthase alpha chain: trpA (SNOUR_30195); tryptophan synthase beta chain: trpB (SNOUR_30190).
* D-Glycerate => 2-Phospho-D-glycerate. D-Glycerate + ATP <=> 2-Phospho-D-glycerate + ADP (R08572, EC 2.7.1.165). Catalysed by glycerate 2-kinase: SNOUR_10760.
* 2-Phospho-D-glycerate <=> 3-Phospho-D-glycerate (R01518, EC 5.4.2.11). Catalysed by 2,3-bisphosphoglycerate-dependent phosphoglycerate mutase: gpmA (SNOUR_18235); 2,3-bisphosphoglycerate-dependent phosphoglycerate mutase: SNOUR_07945.

[Modules complete in this genome]
* Serine biosynthesis, glycerate-3P => serine (M00020)
* Ectoine biosynthesis, aspartate => ectoine (M00033)
* Cysteine biosynthesis, homocysteine + serine => cysteine (M00338)
* Threonine biosynthesis, aspartate => homoserine => threonine (M00018)
* Betaine biosynthesis, choline => betaine (M00555)
* Glycine cleavage system (M00621)
